Alginate biosynthesis in an organism or community that the file does not name
Subsystem of SRR9205944.asm1 (Gibbons-Lab/2021_microbiome_course_data), a genome-scale metabolic model of an organism or community that the file does not name. It holds 4 reactions and 2 genes.
The model file names no subsystems; reactions are grouped by the subsystem or pathway that their identifiers have in BiGG, VMH, KEGG or MetaCyc, so a group may be only a fragment of its pathway.

1. GDP mannose 6 dehydrogenase
   GDP-D-mannose + H2O + 2 NAD+ → GDP D mannuronate + 3 H+ + 2 NADH  (cytosol)
   Genes: k141_36_248

2. Prealginate biosynthesis from KT2440
   5 GDP D mannuronate [cytosol] + H2O [cytosol] → 5 GDP [cytosol] + 5 H+ [periplasm] + Prealginate KT2440 beta 1 4 linked copolymers of beta D mannuronic acid 5 units [periplasm]

3. O Acetylation of Alginate  5 units   acetyl coa dependent
   5 Acetyl-CoA [cytosol] + Prealginate KT2440 beta 1 4 linked copolymers of beta D mannuronic acid 5 units [periplasm] → Alginate 5 units of D mannuronate completelly acetylated [periplasm] + 5 CoA [cytosol]
   Genes: k141_133_7

4. Alginate secretion  AlgE dependent
   Alginate 5 units of D mannuronate completelly acetylated [periplasm] → Alginate 5 units of D mannuronate completelly acetylated [extracellular space]

Genes: k141_133_7, k141_36_248